A KEGG organism pathway
Organism: Nocardioides sp. L-11A (Prokaryotes > Bacteria > Actinomycetota > Nocardioides)
Genes are placed on KEGG's reference pathway by orthology. The organism may not use every step.

Reactions:
Succinate + Quinone => Fumarate + Hydroquinone. Quinone + Succinate <=> Hydroquinone + Fumarate (R02164, EC 1.3.5.1). Catalysed by succinate dehydrogenase flavoprotein subunit: QJ852_20265; succinate dehydrogenase iron-sulfur subunit: QJ852_20270.
Ubiquinone + NADH + H+ => Ubiquinol + NAD+. Ubiquinone + NADH + H+ + 4 H+ <=> Ubiquinol + NAD+ + 4 H+ (R11945, EC 7.1.1.2). Catalysed by NADH-quinone oxidoreductase subunit A: QJ852_23705; NADH-quinone oxidoreductase subunit B: QJ852_23700; NADH-quinone oxidoreductase subunit C: QJ852_23695; NADH-quinone oxidoreductase subunit D: QJ852_23690; NADH-quinone oxidoreductase subunit E: nuoE (QJ852_23685); NADH-quinone oxidoreductase subunit F: nuoF (QJ852_23680); NADH-quinone oxidoreductase subunit G: QJ852_23675; NADH-quinone oxidoreductase subunit H: nuoH (QJ852_23670); NADH-quinone oxidoreductase subunit I: nuoI (QJ852_23665); NADH-quinone oxidoreductase subunit J: QJ852_23660; NADH-quinone oxidoreductase subunit K: nuoK (QJ852_23655); NADH-quinone oxidoreductase subunit L: nuoL (QJ852_23650); NADH-quinone oxidoreductase subunit M: QJ852_23645; NADH-quinone oxidoreductase subunit N: nuoN (QJ852_23640).

Other genes on the map:
QJ852_12025: cytochrome ubiquinol oxidase subunit I [K00425; EC 7.1.1.7]
QJ852_20695: cytochrome ubiquinol oxidase subunit I [K00425; EC 7.1.1.7]
cydB (QJ852_12020): (GenBank) cytochrome d ubiquinol oxidase subunit II [K00426; EC 7.1.1.7]
QJ852_20690: cytochrome d ubiquinol oxidase subunit II [K00426; EC 7.1.1.7]
QJ852_04370: RNA degradosome polyphosphate kinase [K00937; EC 2.7.4.1]
QJ852_24175: inorganic diphosphatase [K01507; EC 3.6.1.1]
atpB (QJ852_17140): F-type H+-transporting ATPase subunit a [K02108]
atpE (QJ852_17135): F-type H+-transporting ATPase subunit c [K02110]
atpA (QJ852_17120): (GenBank) F0F1 ATP synthase subunit alpha [K02111; EC 7.1.2.2, 7.2.2.1]
atpD (QJ852_17110): (GenBank) F0F1 ATP synthase subunit beta [K02112; EC 7.1.2.2, 7.2.2.1]
QJ852_17115: F0F1 ATP synthase subunit gamma [K02115]
QJ852_13425: heme o synthase [K02257; EC 2.5.1.141]
QJ852_13430: COX15/CtaA family protein [K02259; EC 1.17.99.9]
ctaD (QJ852_16450): (GenBank) cytochrome c oxidase subunit I [K02274; EC 7.1.1.9]
coxB (QJ852_16455): (GenBank) cytochrome c oxidase subunit II [K02275; EC 7.1.1.9]
QJ852_16375: heme-copper oxidase subunit III [K02276; EC 7.1.1.9]
QJ852_04265: NAD(P)/FAD-dependent oxidoreductase [K03885; EC 1.6.5.9]
QJ852_16380: cytochrome c [K03889; EC 7.1.1.8]
QJ852_16385: Rieske 2Fe-2S domain-containing protein [K03890; EC 7.1.1.8]
QJ852_16390: ubiquinol-cytochrome c reductase cytochrome b subunit [K03891; EC 7.1.1.8]
QJ852_16445: cytochrome c oxidase subunit 4 [K27109; EC 7.1.1.9]

The pathway described above: Oxidative phosphorylation - Nocardioides sp. L-11A
KEGG pathway nocd00190
Class: Metabolism > Energy metabolism

Modules complete in this genome:
NADH:quinone oxidoreductase, prokaryotes (M00144)
Cytochrome bc1 complex respiratory unit (M00151)
Cytochrome c oxidase, prokaryotes (M00155)
F-type ATPase, prokaryotes and chloroplasts (M00157)
